One subsystem of model (SysBioChalmers/EnzymeConstrained_humanModels), a genome-scale metabolic model of Homo sapiens: 27 reactions and 51 genes.

1. HMR_4239, EC 1.2.4.2
   2-oxoadipate + CoA + NAD+ -> CO2 + glutaryl-CoA + NADH  (mitochondria)
   Genes: DLD and DLST and OGDH
   Evidence: PMID 10676873

2. HMR_4596, EC 2.6.1.39
   2-oxoadipate + glutamate <-> AKG + L-2-aminoadipate  (cytosol)
   Genes: AADAT
   Evidence: PMID 8087205

3. HMR_6979, EC 1.14.11.8
   AKG + N6,N6,N6-trimethyl-L-lysine + O2 -> 3-hydroxy-N6,N6,N6-trimethyl-L-lysine + CO2 + succinate  (cytosol)
   Genes: TMLHE

4. HMR_6980, EC 2.1.2.1
   3-hydroxy-N6,N6,N6-trimethyl-L-lysine + H+ -> 4-trimethylammoniobutanal + glycine  (cytosol)
   Genes: SHMT2

5. HMR_6981, EC 1.2.1.47
   4-trimethylammoniobutanal + H2O + NAD+ -> gamma-butyrobetaine + 2 H+ + NADH  (cytosol)
   Genes: ALDH9A1

6. HMR_6982, EC 1.4.11.1
   AKG + gamma-butyrobetaine + O2 -> CO2 + L-carnitine + succinate  (cytosol)
   Genes: BBOX1

7. HMR_6983, EC 1.14.11.4
   [protein]-L-lysine + AKG + 2 H+ + O2 -> CO2 + H2O + procollagen-5-hydroxy-L-lysine + succinate  (cytosol)
   Genes: PLOD1 or PLOD3 or PLOD2 or CERCAM

8. HMR_6984, EC 2.4.1.50
   procollagen-5-hydroxy-L-lysine + UDP-galactose -> 5-(D-galactosyloxy)-L-lysine-procollagen + H+ + UDP  (cytosol)
   Genes: PLOD3 or COLGALT1

9. HMR_6985, EC 2.4.1.66
   5-(D-galactosyloxy)-L-lysine-procollagen + UDP-glucose -> 1,2-D-glucosyl-5-D-(galactosyloxy)-L-lysine-procollagen + H+ + UDP  (cytosol)
   Genes: PLOD3

10. HMR_4599, EC 1.2.4.2
   2-oxoadipate + H+ + lipoamide -> CO2 + S-glutaryldihydrolipoamide  (mitochondria)
   Genes: OGDH or DHTKD1 or OGDHL
   Evidence: PMID 10676873

11. HMR_6415, EC 2.3.1.61
   CoA + S-glutaryldihydrolipoamide -> dihydrolipoamide + glutaryl-CoA  (mitochondria)
   Genes: DLST
   Evidence: PMID 9620315

12. HMR_4740, EC 1.14.17.1
   1-piperideine-6-carboxylate + H+ + H2O <-> 2-aminoadipate 6-semialdehyde  (cytosol)
   Genes: MOXD1
   Evidence: PMID 3443096, 7759508, 9763470

13. HMR_4737, EC 1.2.1.31
   2-aminoadipate 6-semialdehyde + H2O + NAD+ -> 2 H+ + L-2-aminoadipate + NADH  (cytosol)
   Genes: ALDH7A1
   Evidence: PMID 2160277

14. HMR_6974
   lysine -> [protein]-L-lysine + H2O  (cytosol)

15. HMR 6975, EC 2.1.1.43
   [protein]-L-lysine + SAM -> [protein]-N6-methyl-L-lysine + SAH  (cytosol)
   Genes: (KMT2C and KMT2B) or (KMT2C and KMT2D) or KMT2E or SETD1A or SUV39H1 or DOT1L or NSD2 or KMT5B or ASH1L or KMT2A or KMT5C or SETDB2 or SETD1B or SETDB1 or ENSG00000145391 or NSD3 or SUV39H2 or NSD1 or SETMAR or EHMT1 or SETD2 or KMT5A or SMYD3 or EHMT2

16. S-Adenosyl-L-Methionine:Cytochrome-C-L-Lysine N6-Methyltransferase, EC 2.1.1.43
   [protein]-N6-methyl-L-lysine + SAM -> [protein]-N6,N6-dimethyl-L-lysine + SAH  (cytosol)
   Genes: (KMT2C and KMT2B) or (KMT2C and KMT2D) or KMT2E or SETD1A or SUV39H1 or DOT1L or NSD2 or KMT5B or ASH1L or KMT2A or KMT5C or SETDB2 or SETD1B or SETDB1 or ENSG00000145391 or NSD3 or SUV39H2 or NSD1 or SETMAR or EHMT1 or SETD2 or KMT5A or SMYD3 or EHMT2

17. S-Adenosyl-L-Methionine:Cytochrome-C-L-Lysine N6-Methyltransferase, EC 2.1.1.43
   [protein]-N6,N6-dimethyl-L-lysine + SAM -> [protein]-N6,N6,N6-trimethyl-L-lysine + SAH  (cytosol)
   Genes: (KMT2C and KMT2B) or (KMT2C and KMT2D) or KMT2E or SETD1A or SUV39H1 or DOT1L or NSD2 or KMT5B or ASH1L or KMT2A or KMT5C or SETDB2 or SETD1B or SETDB1 or ENSG00000145391 or NSD3 or SUV39H2 or NSD1 or SETMAR or EHMT1 or SETD2 or KMT5A or SMYD3 or EHMT2

18. Signal Peptidase I, EC 3.4.21.89, 3.4.-.-
   [protein]-N6,N6,N6-trimethyl-L-lysine + H2O -> 2 H+ + N6,N6,N6-trimethyl-L-lysine  (cytosol)
   Genes: SPCS1 and SPCS2 and SPCS3 and SEC11A and SEC11C

19. HMR_8025, EC 2.1.1.43
   [protein]-L-lysine + SAM -> histone-N6-methyl-L-lysine + SAH  (nucleus)
   Genes: (KMT2C and KMT2B) or (KMT2C and KMT2D) or KMT2E or SETD1A or SUV39H1 or DOT1L or EZH2 or EZH1 or NSD2 or KMT5B or ASH1L or KMT2A or KMT5C or SETDB2 or SETD1B or SETDB1 or ENSG00000145391 or NSD3 or SUV39H2 or NSD1 or SETMAR or EHMT1 or SETD2 or KMT5A or EHMT2

20. HMR_8026, EC 2.1.1.43
   histone-N6-methyl-L-lysine + SAM -> [protein]-N6,N6-dimethyl-L-lysine + SAH  (nucleus)
   Genes: (KMT2C and KMT2B) or (KMT2C and KMT2D) or KMT2E or SETD1A or SUV39H1 or DOT1L or EZH2 or EZH1 or NSD2 or KMT5B or ASH1L or KMT2A or KMT5C or SETDB2 or SETD1B or SETDB1 or ENSG00000145391 or NSD3 or SUV39H2 or NSD1 or SETMAR or EHMT1 or SETD2 or KMT5A or EHMT2

21. HMR_8027, EC 2.1.1.43
   [protein]-N6,N6-dimethyl-L-lysine + SAM -> [protein]-N6,N6,N6-trimethyl-L-lysine + SAH  (nucleus)
   Genes: (KMT2C and KMT2B) or (KMT2C and KMT2D) or KMT2E or SETD1A or SUV39H1 or DOT1L or EZH2 or EZH1 or NSD2 or KMT5B or ASH1L or KMT2A or KMT5C or SETDB2 or SETD1B or SETDB1 or ENSG00000145391 or NSD3 or SUV39H2 or NSD1 or SETMAR or EHMT1 or SETD2 or KMT5A or EHMT2

22. HMR_8029, EC 3.4.21.89, 3.4.-.-
   [protein]-N6,N6,N6-trimethyl-L-lysine + H2O -> H+ + N6,N6,N6-trimethyl-L-lysine + peptide sans lysine  (endoplasmic reticulum)
   Genes: SPCS1 and SPCS2 and SPCS3 and SEC11A and SEC11C

23. HMR_4288, EC 1.5.1.8
   AKG + H+ + lysine + NADPH -> H2O + NADP+ + saccharopine  (mitochondria)
   Genes: AASS

24. HMR_4667, EC 1.5.1.9
   H2O + NAD+ + saccharopine -> 2-aminoadipate 6-semialdehyde + glutamate + H+ + NADH  (mitochondria)
   Genes: AASS or SCCPDH
   Evidence: PMID 235294, 4774398

25. HMR_4739, EC 1.2.1.31
   2-aminoadipate 6-semialdehyde + H2O + NAD+ -> 2 H+ + L-2-aminoadipate + NADH  (mitochondria)
   Genes: ALDH7A1

26. HMR_4597, EC 2.6.1.39
   2-oxoadipate + glutamate <-> AKG + L-2-aminoadipate  (mitochondria)
   Genes: AADAT
   Evidence: PMID 8087205

27. HMR_4668, EC 1.5.1.10
   H2O + NADP+ + saccharopine -> 2-aminoadipate 6-semialdehyde + glutamate + H+ + NADPH  (mitochondria)
   Genes: AASS
   Evidence: PMID 2117549

Genes: DLD, DLST, OGDH, AASS, AADAT, DHTKD1, OGDHL, SCCPDH, ALDH7A1, MOXD1, KMT2C, KMT2B, KMT2D, KMT2E, SETD1A, SUV39H1, DOT1L, NSD2, KMT5B, ASH1L, KMT2A, KMT5C, SETDB2, SETD1B, SETDB1, ENSG00000145391, NSD3, SUV39H2, NSD1, SETMAR, EHMT1, SETD2, KMT5A, SMYD3, EHMT2, SPCS1, SPCS2, SPCS3, SEC11A, SEC11C, TMLHE, SHMT2, ALDH9A1, BBOX1, PLOD1, PLOD3, PLOD2, CERCAM, COLGALT1, EZH2, EZH1

Subsystem: Lysine metabolism